A KEGG organism pathway
Organism: Fusarium poae (Eukaryotes > Fungi > Ascomycetes > Sordariomycetes) (part 8 of 11)
Projected from a reference pathway through KEGG orthologs, so not all of it need apply to this organism.

Further reactions
* Mandelonitrile <=> Prunasin. Prunasin + H2O <=> Mandelonitrile + D-Glucose (R02558, EC 3.2.1.21). Catalysed by beta-glucosidase: FPOAC1_011051; beta-glucosidase: FPOAC1_000192, FPOAC1_000805, FPOAC1_002759, FPOAC1_004730, FPOAC1_005766, FPOAC1_005790, FPOAC1_005961, CEL3B (FPOAC1_006278), FPOAC1_007230, FPOAC1_007784, FPOAC1_007834, FPOAC1_010313, FPOAC1_012555, FPOAC1_013555.
* Prunasin <=> Amygdalin. Prunasin + D-Glucose <=> Amygdalin + H2O (R02985, EC 3.2.1.21). Catalysed by beta-glucosidase: FPOAC1_011051; beta-glucosidase: FPOAC1_000192, FPOAC1_000805, FPOAC1_002759, FPOAC1_004730, FPOAC1_005766, FPOAC1_005790, FPOAC1_005961, CEL3B, FPOAC1_007230, FPOAC1_007784, FPOAC1_007834, FPOAC1_010313, FPOAC1_012555, FPOAC1_013555.
* Caffeate <=> Caffeoyl-CoA. ATP + Caffeate + CoA <=> AMP + Diphosphate + Caffeoyl-CoA (R01943, EC 6.2.1.12). Catalysed by 4-coumarate--CoA ligase: FPOAC1_003327, FPOAC1_005986.
* Quercetin <=> Isoquercitrin. Isoquercitrin + H2O <=> Quercetin + beta-D-Glucose (R13065, EC 3.2.1.21). Catalysed by beta-glucosidase: FPOAC1_000192, FPOAC1_000805, FPOAC1_002759, FPOAC1_004730, FPOAC1_005766, FPOAC1_005790, FPOAC1_005961, CEL3B, FPOAC1_007230, FPOAC1_007784, FPOAC1_007834, FPOAC1_010313, FPOAC1_012555, FPOAC1_013555.
* Ferulate <=> Feruloyl-CoA. ATP + Ferulate + CoA <=> AMP + Diphosphate + Feruloyl-CoA (R02194, EC 6.2.1.12). Catalysed by 4-coumarate--CoA ligase: FPOAC1_003327, FPOAC1_005986.
* Sinapate <=> Sinapoyl-CoA. ATP + Sinapate + CoA <=> AMP + Diphosphate + Sinapoyl-CoA (R02221, EC 6.2.1.12). Catalysed by 4-coumarate--CoA ligase: FPOAC1_003327, FPOAC1_005986.
* 5-Hydroxyferulic acid <=> 5-Hydroxyferuloyl-CoA. 5-Hydroxyferulic acid + CoA + ATP <=> 5-Hydroxyferuloyl-CoA + AMP + Diphosphate (R06583, EC 6.2.1.12). Catalysed by 4-coumarate--CoA ligase: FPOAC1_003327, FPOAC1_005986.
* 4-Coumaryl alcohol <=> p-Hydroxyphenyl lignin (R04007, EC 1.11.1.21). Catalysed by catalase-peroxidase: FPOAC1_005323, KATG2.
* Coniferyl alcohol <=> Guaiacyl lignin (R02596, EC 1.11.1.21). Catalysed by catalase-peroxidase: FPOAC1_005323, KATG2.
* Sinapyl alcohol <=> Syringyl lignin (R03919, EC 1.11.1.21). Catalysed by catalase-peroxidase: FPOAC1_005323, KATG2.
* Versicolorin B <=> Dihydrodemethylsterigmatocystin (R10480). Catalysed by sterigmatocystin biosynthesis cytochrome P450 monooxygenase: FPOAC1_006706; NADPH-dependent reductase: FPOAC1_011534.
* D-Ribulose 5-phosphate <=> D-Ribulose. ATP + D-Ribulose <=> ADP + D-Ribulose 5-phosphate (R01526, EC 2.7.1.47). Catalysed by D-ribulokinase: FPOAC1_001538.
* GMP <=> GDP. GDP + H2O <=> GMP + Orthophosphate (R00328, EC 3.6.1.5). Catalysed by Golgi apyrase: FPOAC1_006729.
* GDP <=> GTP. GTP + H2O <=> GDP + Orthophosphate (R00335, EC 3.6.1.5). Catalysed by Golgi apyrase: FPOAC1_006729.
* Guanosine 3'-diphosphate 5'-triphosphate <=> Guanosine 3',5'-bis(diphosphate). Guanosine 3'-diphosphate 5'-triphosphate + H2O <=> Guanosine 3',5'-bis(diphosphate) + Orthophosphate (R03409, EC 3.6.1.11). Catalysed by exopolyphosphatase: FPOAC1_007905.
* GDP <=> GTP. GTP + Pyruvate <=> GDP + Phosphoenolpyruvate (R00430, EC 2.7.1.40). Catalysed by pyruvate kinase: PKI1.
* GTP <=> 3',5'-Cyclic GMP. GTP <=> 3',5'-Cyclic GMP + Diphosphate (R00434, EC 4.6.1.1). Catalysed by adenylate cyclase: FPOAC1_001326.
* Xanthosine 5'-phosphate <=> Xanthosine. Xanthosine 5'-phosphate + H2O <=> Xanthosine + Orthophosphate (R02719, EC 3.1.3.5). Catalysed by 5'/3'-nucleotidase: FPOAC1_011406.
* 1,7-Dimethylxanthine <=> 1,7-Dimethyluric acid. 1,7-Dimethylxanthine + Oxygen + H2O <=> 1,7-Dimethyluric acid + Hydrogen peroxide (R07977, EC 1.17.3.2). Catalysed by xanthine dehydrogenase/oxidase: FPOAC1_001673.
* dGTP <=> dGMP. dGTP + H2O <=> dGMP + Diphosphate (R01855, EC 3.6.1.-). Catalysed by XTP/dITP diphosphohydrolase: FPOAC1_011265.
* Deoxyguanosine <=> dGMP. dGMP + H2O <=> Deoxyguanosine + Orthophosphate (R01968, EC 3.1.3.5, 3.1.3.89). Catalysed by 5'/3'-nucleotidase: FPOAC1_011406; 5'-deoxynucleotidase: FPOAC1_004803, FPOAC1_008097.
* Dihydrofolate <=> Folate. Dihydrofolate + NAD+ <=> Folate + NADH + H+ (R02235, EC 1.5.1.3). Catalysed by dihydrofolate reductase: FPOAC1_010999.
* Folate <=> Tetrahydrofolate. Tetrahydrofolate + 2 NAD+ <=> Folate + 2 NADH + 2 H+ (R00937, EC 1.5.1.3). Catalysed by dihydrofolate reductase: FPOAC1_010999.
* Tetrahydrofolate <=> 10-Formyltetrahydrofolate. 10-Formyltetrahydrofolate + H2O <=> Formate + Tetrahydrofolate (R00944, EC 3.5.1.10). Catalysed by formyltetrahydrofolate deformylase: FPOAC1_012733.
* 5,10-Methylenetetrahydrofolate <=> 5-Methyltetrahydrofolate. 5-Methyltetrahydrofolate + NADP+ <=> 5,10-Methylenetetrahydrofolate + NADPH + H+ (R01224, EC 1.5.1.53). Catalysed by methylenetetrahydrofolate reductase (NADPH): FPOAC1_010897, FPOAC1_012085.
* Folinic acid <=> 5,10-Methenyltetrahydrofolate. ATP + Folinic acid + H+ <=> ADP + Orthophosphate + 5,10-Methenyltetrahydrofolate (R02301, EC 6.3.3.2). Catalysed by 5-formyltetrahydrofolate cyclo-ligase: FPOAC1_011860.
* Tetrahydrofolate <=> 10-Formyltetrahydrofolate. L-Methionyl-tRNA + 10-Formyltetrahydrofolate <=> Tetrahydrofolate + N-Formylmethionyl-tRNA (R03940, EC 2.1.2.9). Catalysed by methionyl-tRNA formyltransferase: FPOAC1_003232.
* Tetrahydrofolate <=> 5,10-Methenyltetrahydrofolate. 5'-Phosphoribosylglycinamide + 5,10-Methenyltetrahydrofolate + H2O <=> 5'-Phosphoribosyl-N-formylglycinamide + Tetrahydrofolate (R04326, EC 2.1.2.2). Catalysed by phosphoribosylglycinamide formyltransferase: FPOAC1_004529.
* Folate <=> Tetrahydrofolate. Tetrahydrofolate + 2 NADP+ <=> Folate + 2 NADPH + 2 H+ (R00940, EC 1.5.1.3). Catalysed by dihydrofolate reductase: FPOAC1_010999.
* Dihydrofolate <=> Folate. Dihydrofolate + NADP+ <=> Folate + NADPH + H+ (R02236, EC 1.5.1.3). Catalysed by dihydrofolate reductase: FPOAC1_010999.
* Thiosulfate <=> Sulfite. Thiosulfate + Cyanide ion <=> Sulfite + Thiocyanate (R01931, EC 2.8.1.1). Catalysed by thiosulfate/3-mercaptopyruvate sulfurtransferase: FPOAC1_001619.
* Sulfate <=> Adenylyl sulfate. ADP + Sulfate <=> Orthophosphate + Adenylyl sulfate (R00530, EC 2.7.7.5). Catalysed by sulfate adenylyltransferase (ADP) / ATP adenylyltransferase: FPOAC1_010318.
* Adenylyl sulfate <=> P1,P4-Bis(5'-adenosyl)tetraphosphate. Adenylyl sulfate + ATP <=> Sulfate + P1,P4-Bis(5'-adenosyl)tetraphosphate (R01618, EC 2.7.7.53). Catalysed by sulfate adenylyltransferase (ADP) / ATP adenylyltransferase: FPOAC1_010318.
* ADP <=> AMP. ADP + H2O <=> AMP + Orthophosphate (R00122, EC 3.6.1.5). Catalysed by Golgi apyrase: FPOAC1_006729.
* AMP <=> Adenosine. ATP + Adenosine <=> ADP + AMP (R00185, EC 2.7.1.20). Catalysed by adenosine kinase: FPOAC1_010680.
* AMP <=> Adenine. AMP + Diphosphate <=> Adenine + 5-Phospho-alpha-D-ribose 1-diphosphate (R00190, EC 2.4.2.7). Catalysed by adenine phosphoribosyltransferase: FPOAC1_000758.
* P1,P4-Bis(5'-adenosyl)tetraphosphate <=> ADP. ADP + ATP <=> Orthophosphate + P1,P4-Bis(5'-adenosyl)tetraphosphate (R00126, EC 2.7.7.53). Catalysed by sulfate adenylyltransferase (ADP) / ATP adenylyltransferase: FPOAC1_010318.
* ATP <=> 3',5'-Cyclic AMP. ATP <=> 3',5'-Cyclic AMP + Diphosphate (R00089, EC 4.6.1.1). Catalysed by adenylate cyclase: FPOAC1_001326.
* dATP <=> dADP. dATP + Pyruvate <=> dADP + Phosphoenolpyruvate (R01138, EC 2.7.1.40). Catalysed by pyruvate kinase: PKI1.
* dADP <=> dAMP. ATP + dAMP <=> ADP + dADP (R01547, EC 2.7.4.3). Catalysed by adenylate kinase: ADK1, FPOAC1_012679; adenylate kinase: FPOAC1_011264.
* dAMP <=> Deoxyadenosine. dAMP + H2O <=> Deoxyadenosine + Orthophosphate (R02088, EC 3.1.3.5, 3.1.3.89). Catalysed by 5'/3'-nucleotidase: FPOAC1_011406; 5'-deoxynucleotidase: FPOAC1_004803, FPOAC1_008097.
* Deoxyadenosine <=> Deoxyinosine. Deoxyadenosine + H2O <=> Deoxyinosine + Ammonia (R02556, EC 3.5.4.4). Catalysed by adenosine deaminase CECR1: FPOAC1_003300, FPOAC1_009421.
* Sulfite <=> Sulfate. Sulfite + Oxygen + H2O <=> Sulfate + Hydrogen peroxide (R00533, EC 1.8.3.1). Catalysed by sulfite oxidase: FPOAC1_011295, FPOAC1_011466.
* Hydrogen sulfide <=> S-Sulfanylglutathione. Hydrogen sulfide + Glutathione + Quinone <=> S-Sulfanylglutathione + Hydroquinone (R11929, EC 1.8.5.8). Catalysed by eukaryotic sulfide quinone oxidoreductase: FPOAC1_005619.
* L-Methionine <=> L-Methionine S-oxide. L-Methionine + Thioredoxin disulfide + H2O <=> L-Methionine S-oxide + Thioredoxin (R02025, EC 1.8.4.14). Catalysed by L-methionine (R)-S-oxide reductase: FPOAC1_003146.
* 1-(5'-Phosphoribosyl)-5-amino-4-imidazolecarboxamide <=> 5-Amino-4-imidazolecarboxyamide. 1-(5'-Phosphoribosyl)-5-amino-4-imidazolecarboxamide + Diphosphate <=> 5-Amino-4-imidazolecarboxyamide + 5-Phospho-alpha-D-ribose 1-diphosphate (R04378, EC 2.4.2.7). Catalysed by adenine phosphoribosyltransferase: FPOAC1_000758.
* Hypoxanthine <=> Adenine. Adenine + H2O <=> Hypoxanthine + Ammonia (R01244, EC 3.5.4.2). Catalysed by adenine deaminase: AAH1 (FPOAC1_001677).
* Dimethylallyl diphosphate <=> tRNA containing 6-isopentenyladenosine. Dimethylallyl diphosphate + tRNA adenine <=> Diphosphate + tRNA containing 6-isopentenyladenosine (R01122, EC 2.5.1.75). Catalysed by tRNA dimethylallyltransferase: FPOAC1_012787.
* 3-Methyl-2-oxobutanoic acid <=> [Dihydrolipoyllysine-residue (2-methylpropanoyl)transferase] S-(2-methylpropanoyl)dihydrolipoyllysine. 3-Methyl-2-oxobutanoic acid + Enzyme N6-(lipoyl)lysine <=> [Dihydrolipoyllysine-residue (2-methylpropanoyl)transferase] S-(2-methylpropanoyl)dihydrolipoyllysine + CO2 (R01701, EC 1.2.4.4). Catalysed by 2-oxoisovalerate dehydrogenase E1 component subunit alpha: FPOAC1_012454, FPOAC1_013104, FPOAC1_013847; 2-oxoisovalerate dehydrogenase E1 component subunit beta: FPOAC1_004744, FPOAC1_013105, FPOAC1_013846.
* 2-Oxobutanoate <=> 2-(alpha-Hydroxypropyl)thiamine diphosphate. 2-Oxobutanoate + Thiamin diphosphate <=> 2-(alpha-Hydroxypropyl)thiamine diphosphate + CO2 (R10996, EC 1.2.4.4). Catalysed by 2-oxoisovalerate dehydrogenase E1 component subunit alpha: FPOAC1_012454, FPOAC1_013104, FPOAC1_013847; 2-oxoisovalerate dehydrogenase E1 component subunit beta: FPOAC1_004744, FPOAC1_013105, FPOAC1_013846.
* 2-(alpha-Hydroxypropyl)thiamine diphosphate <=> Enzyme N6-(S-propyldihydrolipoyl)lysine. 2-(alpha-Hydroxypropyl)thiamine diphosphate + Enzyme N6-(lipoyl)lysine <=> Enzyme N6-(S-propyldihydrolipoyl)lysine + Thiamin diphosphate (R10997, EC 1.2.4.4). Catalysed by 2-oxoisovalerate dehydrogenase E1 component subunit alpha: FPOAC1_012454, FPOAC1_013104, FPOAC1_013847; 2-oxoisovalerate dehydrogenase E1 component subunit beta: FPOAC1_004744, FPOAC1_013105, FPOAC1_013846.
* (S)-3-Methyl-2-oxopentanoic acid <=> [Dihydrolipoyllysine-residue (2-methylpropanoyl)transferase] S-(2-methylbutanoyl)dihydrolipoyllysine. (S)-3-Methyl-2-oxopentanoic acid + Enzyme N6-(lipoyl)lysine <=> [Dihydrolipoyllysine-residue (2-methylpropanoyl)transferase] S-(2-methylbutanoyl)dihydrolipoyllysine + CO2 (R04225, EC 1.2.4.4). Catalysed by 2-oxoisovalerate dehydrogenase E1 component subunit alpha: FPOAC1_012454, FPOAC1_013104, FPOAC1_013847; 2-oxoisovalerate dehydrogenase E1 component subunit beta: FPOAC1_004744, FPOAC1_013105, FPOAC1_013846.
* (S)-2-Methylbutanoyl-CoA <=> [Dihydrolipoyllysine-residue (2-methylpropanoyl)transferase] S-(2-methylbutanoyl)dihydrolipoyllysine. (S)-2-Methylbutanoyl-CoA + Enzyme N6-(dihydrolipoyl)lysine <=> CoA + [Dihydrolipoyllysine-residue (2-methylpropanoyl)transferase] S-(2-methylbutanoyl)dihydrolipoyllysine (R03174, EC 2.3.1.168). Catalysed by 2-oxoisovalerate dehydrogenase E2 component (dihydrolipoyl transacylase): FPOAC1_001100, FPOAC1_013103, FPOAC1_013848.
* D-Fructose <=> D-Fructose 6-phosphate. ATP + D-Fructose <=> ADP + D-Fructose 6-phosphate (R00760, EC 2.7.1.1). Catalysed by hexokinase: FPOAC1_000519, FPOAC1_004498, FPOAC1_004906, FPOAC1_005363, FPOAC1_011550.
* D-Fructose <=> D-Fructose 1-phosphate. ATP + D-Fructose <=> ADP + D-Fructose 1-phosphate (R00866, EC 2.7.1.3). Catalysed by ketohexokinase: FPOAC1_010923.
* D-Fructose 1-phosphate <=> Glycerone phosphate. D-Fructose 1-phosphate <=> Glycerone phosphate + D-Glyceraldehyde (R02568, EC 4.1.2.13). Catalysed by fructose-bisphosphate aldolase, class II: FPOAC1_002909.
* alpha-D-Glucose <=> beta-D-Glucose (R01602, EC 5.1.3.3). Catalysed by aldose 1-epimerase: FPOAC1_001929, FPOAC1_009029.
* beta-D-Glucose <=> beta-D-Glucose 6-phosphate. ATP + beta-D-Glucose <=> ADP + beta-D-Glucose 6-phosphate (R01600, EC 2.7.1.1). Catalysed by hexokinase: FPOAC1_000519, FPOAC1_004498, FPOAC1_004906, FPOAC1_005363, FPOAC1_011550.
* alpha-D-Glucose <=> Dextrin. Dextrin + H2O <=> D-Glucose + Dextrin (R01791, EC 3.2.1.10, 3.2.1.3). Catalysed by glucoamylase: FPOAC1_007500, FPOAC1_009262; oligo-1,6-glucosidase: FPOAC1_003851, FPOAC1_006311, FPOAC1_012620.
* CTP <=> CMP. CTP + H2O <=> CMP + Diphosphate (R00515, EC 3.6.1.-). Catalysed by nucleoside triphosphate pyrophosphatase: FPOAC1_000787.
* CMP <=> Cytidine. CMP + H2O <=> Cytidine + Orthophosphate (R00511, EC 3.1.3.5). Catalysed by 5'/3'-nucleotidase: FPOAC1_011406.
* Cytidine <=> Uridine. Cytidine + H2O <=> Uridine + Ammonia (R01878, EC 3.5.4.5). Catalysed by cytidine deaminase: FPOAC1_000429.
* Uridine <=> Uracil. Uridine + H2O <=> Uracil + D-Ribose (R01080, EC 3.2.2.3). Catalysed by uridine nucleosidase: FPOAC1_001120.
* Malonate <=> Malonyl-CoA. ATP + Malonate + CoA <=> AMP + Diphosphate + Malonyl-CoA (R12300, EC 6.2.1.76, 6.2.1.-). Catalysed by malonyl-CoA/methylmalonyl-CoA synthetase: FPOAC1_000298, FPOAC1_008340, FPOAC1_011588.
* Uracil <=> Pseudouridine 5'-phosphate. Uracil + D-Ribose 5-phosphate <=> Pseudouridine 5'-phosphate + H2O (R01055, EC 4.2.1.70). Catalysed by pseudouridylate synthase / pseudouridine kinase: FPOAC1_000507.
* CMP <=> Cytidine. ATP + Cytidine <=> ADP + CMP (R00513, EC 2.7.1.48). Catalysed by uridine kinase: FPOAC1_002594.
* CMP <=> Cytidine. UTP + Cytidine <=> UDP + CMP (R00516). Catalysed by uridine kinase: FPOAC1_002594.
* CMP <=> Cytidine. GTP + Cytidine <=> GDP + CMP (R00517, EC 2.7.1.48). Catalysed by uridine kinase: FPOAC1_002594.
* CMP <=> Cytidine. dATP + Cytidine <=> dADP + CMP (R01548). Catalysed by uridine kinase: FPOAC1_002594.
* CMP <=> Cytidine. dGTP + Cytidine <=> dGDP + CMP (R02091). Catalysed by uridine kinase: FPOAC1_002594.
* CMP <=> Cytidine. dCTP + Cytidine <=> dCDP + CMP (R02371). Catalysed by uridine kinase: FPOAC1_002594.
* CMP <=> Cytidine. dUTP + Cytidine <=> dUDP + CMP (R02372). Catalysed by uridine kinase: FPOAC1_002594.
* CTP <=> CDP. CTP + H2O <=> CDP + Orthophosphate (R00569, EC 3.6.1.5). Catalysed by Golgi apyrase: FPOAC1_006729.
* CDP <=> CMP. ATP + CMP <=> ADP + CDP (R00512, EC 2.7.4.14). Catalysed by UMP-CMP kinase: FPOAC1_010893.
* CDP <=> CMP. CDP + H2O <=> CMP + Orthophosphate (R00514, EC 3.6.1.5). Catalysed by Golgi apyrase: FPOAC1_006729.
* dCTP <=> dCMP. dCTP + H2O <=> dCMP + Diphosphate (R01668, EC 3.6.1.12). Catalysed by dCTP diphosphatase: FPOAC1_003777.
* UTP <=> UDP. UTP + H2O <=> UDP + Orthophosphate (R00159, EC 3.6.1.5). Catalysed by Golgi apyrase: FPOAC1_006729.
* dUDP <=> dUMP. ATP + dUMP <=> ADP + dUDP (R02098, EC 2.7.4.9). Catalysed by dTMP kinase: FPOAC1_012731.
* dUMP <=> dCMP. dCMP + H2O <=> dUMP + Ammonia (R01663, EC 3.5.4.12). Catalysed by dCMP deaminase: FPOAC1_003324.
* D-Proline <=> 1-Pyrroline-2-carboxylate. D-Proline + Oxygen <=> 1-Pyrroline-2-carboxylate + Hydrogen peroxide (R02894, EC 1.4.3.3). Catalysed by D-amino-acid oxidase: FPOAC1_001844, FPOAC1_004218, FPOAC1_011995.
* Cadaverine <=> 5-Aminopentanal. Cadaverine + H2O + Oxygen <=> 5-Aminopentanal + Ammonia + Hydrogen peroxide (R06740, EC 1.4.3.21). Catalysed by primary-amine oxidase: FPOAC1_000040, FPOAC1_002401, FPOAC1_002408, FPOAC1_002512, FPOAC1_003763, FPOAC1_005640, FPOAC1_012112, FPOAC1_013341.
* (S)-2,3,4,5-Tetrahydropyridine-2-carboxylate <=> L-Pipecolate. L-Pipecolate + Oxygen <=> (S)-2,3,4,5-Tetrahydropyridine-2-carboxylate + Hydrogen peroxide (R02204, EC 1.5.3.7). Catalysed by sarcosine oxidase / L-pipecolate oxidase: FPOAC1_004528, FPOAC1_005243, FPOAC1_005428, FPOAC1_005504, FPOAC1_005536, FPOAC1_006263, FPOAC1_007973, FPOAC1_010225, FPOAC1_011673.
* D-Serine <=> Pyruvate. D-Serine <=> Pyruvate + Ammonia (R00221, EC 4.3.1.18). Catalysed by D-serine ammonia-lyase: FPOAC1_002570.
* L-Serine <=> Dehydroalanine. L-Serine <=> Dehydroalanine + H2O (R00590, EC 4.3.1.17). Catalysed by L-serine/L-threonine ammonia-lyase: FPOAC1_010937.
* L-Serine <=> L-Cysteine. L-Serine + Hydrogen sulfide <=> L-Cysteine + H2O (R00891, EC 4.2.1.22). Catalysed by cystathionine beta-synthase: FPOAC1_010249.
* L-Serine <=> 5,10-Methylenetetrahydromethanopterin. L-Serine + 5,6,7,8-Tetrahydromethanopterin <=> 5,10-Methylenetetrahydromethanopterin + Glycine + H2O (R09099, EC 2.1.2.1). Catalysed by glycine hydroxymethyltransferase: CBS2_1, CBS2_2, FPOAC1_009647.
* UDP-N-acetyl-alpha-D-glucosamine <=> Chitin. UDP-N-acetyl-alpha-D-glucosamine + Chitin <=> UDP + Chitin (R02335, EC 2.4.1.16). Catalysed by chitin synthase: CHS4 (FPOAC1_001369), FPOAC1_002066, FPOAC1_002087, FPOAC1_002088, CHS2 (FPOAC1_002601), CHS1_1 (FPOAC1_003200), CHS3 (FPOAC1_003433), CHS1_2 (FPOAC1_005799).
* Chitin <=> N-Acetyl-D-glucosamine. Chitin + H2O <=> N-Acetyl-D-glucosamine + Chitin (R01206, EC 3.2.1.14). Catalysed by chitinase: FPOAC1_001012, FPOAC1_001199, FPOAC1_002445, FPOAC1_005570, CHI1_1 (FPOAC1_005988), FPOAC1_006590, FPOAC1_007127, FPOAC1_007211, CHI1_2 (FPOAC1_009446), FPOAC1_009685, FPOAC1_011364, FPOAC1_013304.
* Chitin <=> Chitobiose. Chitin + H2O <=> Chitobiose + Chitin (R02334, EC 3.2.1.14). Catalysed by chitinase: FPOAC1_001012, FPOAC1_001199, FPOAC1_002445, FPOAC1_005570, CHI1_1, FPOAC1_006590, FPOAC1_007127, FPOAC1_007211, CHI1_2, FPOAC1_009685, FPOAC1_011364, FPOAC1_013304.
* Chitobiose <=> N-Acetyl-D-glucosamine. Chitobiose + H2O <=> 2 N-Acetyl-D-glucosamine (R00022, EC 3.2.1.52). Catalysed by beta-N-acetylhexosaminidase: FPOAC1_004493, FPOAC1_012579; hexosaminidase: FPOAC1_001380, FPOAC1_003832, FPOAC1_009699.
* Uroporphyrinogen I <=> Coproporphyrinogen I. Uroporphyrinogen I <=> Coproporphyrinogen I + 4 CO2 (R04972, EC 4.1.1.37). Catalysed by uroporphyrinogen decarboxylase: FPOAC1_001460.
* Heme <=> Cytochrome c. Cytochrome c <=> Apocytochrome c + Heme (R02480, EC 4.4.1.17). Catalysed by cytochrome c heme-lyase: FPOAC1_003449, FPOAC1_004486.
* Heme <=> Heme O. Heme + H2O + trans,trans-Farnesyl diphosphate <=> Heme O + Diphosphate (R07411, EC 2.5.1.141). Catalysed by heme o synthase: COX10 (FPOAC1_011341).
* Heme O <=> Heme A. Heme O + H2O + 2 Acceptor <=> Heme A + 2 Reduced acceptor (R07412, EC 1.17.99.9). Catalysed by heme a synthase: FPOAC1_004891.
* L-Proline <=> Hydroxyproline. L-Proline + 2-Oxoglutarate + Oxygen <=> Hydroxyproline + Succinate + CO2 (R01252, EC 1.14.11.2). Catalysed by prolyl 4-hydroxylase: FPOAC1_008194.
* Hydroxyproline <=> L-1-Pyrroline-3-hydroxy-5-carboxylate. Hydroxyproline + NAD+ <=> L-1-Pyrroline-3-hydroxy-5-carboxylate + NADH + H+ (R03291, EC 1.5.1.2). Catalysed by pyrroline-5-carboxylate reductase: FPOAC1_005432, FPOAC1_006340, P5CR, FpAPS3.
* Hydroxyproline <=> L-1-Pyrroline-3-hydroxy-5-carboxylate. Hydroxyproline + NADP+ <=> L-1-Pyrroline-3-hydroxy-5-carboxylate + NADPH + H+ (R03293, EC 1.5.1.2). Catalysed by pyrroline-5-carboxylate reductase: FPOAC1_005432, FPOAC1_006340, P5CR, FpAPS3.
* alpha-D-Ribose 1-phosphate <=> D-Ribose 5-phosphate (R01057, EC 5.4.2.2). Catalysed by phosphoglucomutase: FPOAC1_000406.
* UMP <=> UTP. UTP + H2O <=> UMP + Diphosphate (R00662, EC 3.6.1.-). Catalysed by nucleoside triphosphate pyrophosphatase: FPOAC1_000787.
* UMP <=> Uridine. UMP + H2O <=> Uridine + Orthophosphate (R00963, EC 3.1.3.5). Catalysed by 5'/3'-nucleotidase: FPOAC1_011406.
* UMP <=> Uracil. UMP + Diphosphate <=> Uracil + 5-Phospho-alpha-D-ribose 1-diphosphate (R00966, EC 2.4.2.9). Catalysed by uracil phosphoribosyltransferase: FPOAC1_006603, FUR1 (FPOAC1_011270).
* UMP <=> Uridine. UTP + Uridine <=> UDP + UMP (R00967). Catalysed by uridine kinase: FPOAC1_002594.
* UMP <=> Uridine. GTP + Uridine <=> GDP + UMP (R00968, EC 2.7.1.48). Catalysed by uridine kinase: FPOAC1_002594.
* UMP <=> Uridine. ITP + Uridine <=> IDP + UMP (R00970). Catalysed by uridine kinase: FPOAC1_002594.
* UMP <=> Uridine. dGTP + Uridine <=> dGDP + UMP (R01880). Catalysed by uridine kinase: FPOAC1_002594.
* UMP <=> Uridine. dTTP + Uridine <=> dTDP + UMP (R02097). Catalysed by uridine kinase: FPOAC1_002594.
* UMP <=> Uridine. dCTP + Uridine <=> dCDP + UMP (R02327). Catalysed by uridine kinase: FPOAC1_002594.
* UMP <=> Uridine. dUTP + Uridine <=> dUDP + UMP (R02332). Catalysed by uridine kinase: FPOAC1_002594.
* Riboflavin <=> FMN. FMN + H2O <=> Riboflavin + Orthophosphate (R00548, EC 3.1.3.2). Catalysed by acid phosphatase: FPOAC1_005740, FPOAC1_005781, FPOAC1_008223, FPOAC1_011470, FPOAC1_011567; low molecular weight phosphotyrosine protein phosphatase: FPOAC1_003416.
* Thiamin diphosphate <=> Thiamin triphosphate. Thiamin diphosphate + ADP <=> Thiamin triphosphate + AMP (R11319, EC 2.7.4.3). Catalysed by adenylate kinase: ADK1, FPOAC1_012679.
* 1-Phosphatidyl-D-myo-inositol <=> Inositol 1-phosphate. 1-Phosphatidyl-D-myo-inositol + H2O <=> Inositol 1-phosphate + 1,2-Diacyl-sn-glycerol (R03332, EC 3.1.4.11, 3.1.4.3, 4.6.1.13). Catalysed by phospholipase C: FPOAC1_003786; 1-phosphatidylinositol phosphodiesterase: FPOAC1_000444, FPOAC1_008084; phosphatidylinositol phospholipase C, delta: FPOAC1_008862.
* Inositol 1-phosphate <=> myo-Inositol. Inositol 1-phosphate + H2O <=> myo-Inositol + Orthophosphate (R01185, EC 3.1.3.25). Catalysed by myo-inositol-1(or 4)-monophosphatase: FPOAC1_002093, FPOAC1_008649.
* myo-Inositol <=> 2,4,6/3,5-Pentahydroxycyclohexanone. myo-Inositol + NAD+ <=> 2,4,6/3,5-Pentahydroxycyclohexanone + NADH + H+ (R01183, EC 1.1.1.18). Catalysed by myo-inositol 2-dehydrogenase / D-chiro-inositol 1-dehydrogenase: FPOAC1_004515.
* myo-Inositol + CDP-diacylglycerol <=> 1-Phosphatidyl-D-myo-inositol. CDP-diacylglycerol + myo-Inositol <=> CMP + 1-Phosphatidyl-D-myo-inositol (R01802, EC 2.7.8.11). Catalysed by CDP-diacylglycerol--inositol 3-phosphatidyltransferase: FPOAC1_008542.
* 1-Phosphatidyl-D-myo-inositol <=> 1-Phosphatidyl-1D-myo-inositol 3-phosphate. ATP + 1-Phosphatidyl-D-myo-inositol <=> ADP + 1-Phosphatidyl-1D-myo-inositol 3-phosphate (R03362, EC 2.7.1.137). Catalysed by phosphatidylinositol 3-kinase: FPOAC1_004631.
* 1-Phosphatidyl-D-myo-inositol <=> 1-Phosphatidyl-1D-myo-inositol 4-phosphate. 1-Phosphatidyl-1D-myo-inositol 4-phosphate + H2O <=> 1-Phosphatidyl-D-myo-inositol + Orthophosphate (R11680, EC 3.1.3.-). Catalysed by phosphatidylinositol 4-phosphatase: FPOAC1_000718.
* 1-Phosphatidyl-1D-myo-inositol 4-phosphate <=> 1-Phosphatidyl-D-myo-inositol 4,5-bisphosphate. 1-Phosphatidyl-D-myo-inositol 4,5-bisphosphate + H2O <=> 1-Phosphatidyl-1D-myo-inositol 4-phosphate + Orthophosphate (R04404, EC 3.1.3.36). Catalysed by inositol polyphosphate 5-phosphatase INPP5B/F: FPOAC1_002235; synaptojanin: FPOAC1_001335.
* (GlcN)1 (Ino(acyl)-P)1 (Man)3 (EtN)1 (P)1 <=> (GlcN)1 (Ino(acyl)-P)1 (Man)4 (EtN)1 (P)1. Dolichyl phosphate D-mannose + G00149 <=> Dolichyl phosphate + G00140 (R07129, EC 2.4.1.-). Catalysed by GPI mannosyltransferase 4: SMP3 (FPOAC1_010670).
* (GlcN)1 (Ino(acyl)-P)1 (Man)4 (EtN)1 (P)1 <=> (GlcN)1 (Ino(acyl)-P)1 (Man)4 (EtN)2 (P)2. Phosphatidylethanolamine + G00140 <=> 1,2-Diacyl-sn-glycerol + G00141 (R05923, EC 2.7.-.-). Catalysed by GPI ethanolamine phosphate transferase 2/3 subunit F: GPI11; GPI ethanolamine phosphate transferase 3 subunit O: FPOAC1_008015.
* (GlcN)1 (Ino(acyl)-P)1 (Man)4 (EtN)2 (P)2 <=> (GlcN)1 (Ino(acyl)-P)1 (Man)4 (EtN)3 (P)3. Phosphatidylethanolamine + G00141 <=> 1,2-Diacyl-sn-glycerol + G00151 (R05924, EC 2.7.-.-). Catalysed by GPI ethanolamine phosphate transferase 2/3 subunit F: GPI11; ethanolamine phosphate transferase 2 subunit G: FPOAC1_002631.
* Menaquinone <=> Menaquinol. Menaquinone + H+ + NADH <=> Menaquinol + NAD+ (R02964, EC 1.6.5.2). Catalysed by NAD(P)H dehydrogenase (quinone): ALTA7 (FPOAC1_001508).
* 4-Hydroxybenzoate <=> Benzoate. Benzoate + [Reduced NADPH---hemoprotein reductase] + Oxygen <=> 4-Hydroxybenzoate + [Oxidized NADPH---hemoprotein reductase] + H2O (R01295, EC 1.14.14.92). Catalysed by benzoate 4-monooxygenase: FPOAC1_003589, FPOAC1_004069, FPOAC1_004076.
* 2-Polyprenyl-6-methoxyphenol <=> 2-Polyprenyl-6-methoxy-1,4-benzoquinone. 2-Polyprenyl-6-methoxyphenol + Oxygen <=> 2-Polyprenyl-6-methoxy-1,4-benzoquinone + H2O (R08773, EC 1.14.13.-). Catalysed by 4-hydroxy-3-polyprenylbenzoate 5-hydroxylase / 2-methoxy-6-polyprenylphenol 4-hydroxylase: FPOAC1_000395.
* 2-Polyprenyl-6-methoxy-1,4-benzoquinone <=> 2-Polyprenyl-3-methyl-6-methoxy-1,4-benzoquinone. 2-Polyprenyl-6-methoxy-1,4-benzoquinone + S-Adenosyl-L-methionine <=> 2-Polyprenyl-3-methyl-6-methoxy-1,4-benzoquinone + S-Adenosyl-L-homocysteine (R08774). Catalysed by 2-methoxy-6-polyprenyl-1,4-benzoquinol methylase: FPOAC1_012455.
* L-Homocysteine <=> L-Methionine. S-Methyl-L-methionine + L-Homocysteine <=> 2 L-Methionine (R11063, EC 2.1.1.10). Catalysed by homocysteine S-methyltransferase: FPOAC1_012482.
* Sucrose <=> D-Glucose + D-Fructose. Sucrose + H2O <=> D-Fructose + D-Glucose (R00801, EC 3.2.1.10, 3.2.1.20, 3.2.1.26). Catalysed by oligo-1,6-glucosidase: FPOAC1_003851, FPOAC1_006311, FPOAC1_012620; alpha-glucosidase: FPOAC1_001327, FPOAC1_005846; beta-fructofuranosidase: FPOAC1_002462, FPOAC1_004516, FPOAC1_005652.
* alpha,alpha-Trehalose <=> D-Glucose. alpha,alpha-Trehalose + H2O <=> 2 D-Glucose (R00010, EC 3.2.1.28). Catalysed by alpha,alpha-trehalase: NTH1 (FPOAC1_002974), FPOAC1_008050.
* UDP-glucose <=> alpha,alpha'-Trehalose 6-phosphate. UDP-glucose + alpha-D-Glucose 6-phosphate <=> UDP + alpha,alpha'-Trehalose 6-phosphate (R02737, EC 2.4.1.15). Catalysed by trehalose 6-phosphate synthase: FPOAC1_009019; trehalose 6-phosphate synthase/phosphatase: FPOAC1_011725.
* alpha,alpha'-Trehalose 6-phosphate <=> D-Glucose. H2O + alpha,alpha'-Trehalose 6-phosphate <=> D-Glucose + D-Glucose 6-phosphate (R00837, EC 3.2.1.93). Catalysed by trehalose-6-phosphate hydrolase: FPOAC1_001327, FPOAC1_011692.
* alpha,alpha'-Trehalose 6-phosphate <=> alpha,alpha-Trehalose. alpha,alpha'-Trehalose 6-phosphate + H2O <=> alpha,alpha-Trehalose + Orthophosphate (R02778, EC 3.1.3.12). Catalysed by trehalose 6-phosphate synthase/phosphatase: FPOAC1_011725.
* Cellulose <=> Cellobiose. Cellulose + H2O <=> Cellulose + Cellobiose (R02886, EC 3.2.1.91). Catalysed by cellulose 1,4-beta-cellobiosidase: FPOAC1_000593; cellulose 1,4-beta-cellobiosidase: FPOAC1_006023.
* Cellobiose <=> D-Glucose. Cellobiose + H2O <=> 2 D-Glucose (R00306, EC 3.2.1.21). Catalysed by beta-glucosidase: FPOAC1_011051; beta-glucosidase: FPOAC1_000192, FPOAC1_000805, FPOAC1_002759, FPOAC1_004730, FPOAC1_005766, FPOAC1_005790, FPOAC1_005961, CEL3B, FPOAC1_007230, FPOAC1_007784, FPOAC1_007834, FPOAC1_010313, FPOAC1_012555, FPOAC1_013555.
* Cellulose <=> Cellodextrin. Cellulose + H2O <=> Cellulose + Cellodextrin (R11307, EC 3.2.1.4). Catalysed by endoglucanase: FPOAC1_000547, FPOAC1_001744, GH51 (FPOAC1_006211); cellulase: FPOAC1_004314.
* Cellodextrin <=> Cellobiose. Cellodextrin + (n-2) H2O <=> (n-2) D-Glucose + Cellobiose (R02887, EC 3.2.1.21). Catalysed by beta-glucosidase: FPOAC1_011051; beta-glucosidase: FPOAC1_000192, FPOAC1_000805, FPOAC1_002759, FPOAC1_004730, FPOAC1_005766, FPOAC1_005790, FPOAC1_005961, CEL3B, FPOAC1_007230, FPOAC1_007784, FPOAC1_007834, FPOAC1_010313, FPOAC1_012555, FPOAC1_013555.
* Cellodextrin <=> Cellobiose (R11308, EC 3.2.1.4, 3.2.1.91). Catalysed by endoglucanase: FPOAC1_000547, FPOAC1_001744, GH51; cellulose 1,4-beta-cellobiosidase: FPOAC1_000593; cellulase: FPOAC1_004314; cellulose 1,4-beta-cellobiosidase: FPOAC1_006023.
* UDP-glucose <=> 1,3-beta-D-Glucan. UDP-glucose + 1,3-beta-D-Glucan <=> UDP + 1,3-beta-D-Glucan (R03118, EC 2.4.1.34). Catalysed by 1,3-beta-glucan synthase: FPOAC1_011744.
* 1,3-beta-D-Glucan <=> D-Glucose. 1,3-beta-D-Glucan + H2O <=> D-Glucose + 1,3-beta-D-Glucan (R00308, EC 3.2.1.39, 3.2.1.58). Catalysed by glucan endo-1,3-beta-D-glucosidase: FPOAC1_008393, FPOAC1_012310; glucan 1,3-beta-glucosidase: FPOAC1_004745, FPOAC1_005915, FPOAC1_012222.

The pathway described above: Metabolic pathways - Fusarium poae
KEGG pathway fpoa01100
